One subsystem of AGORA2 Haemophilus haemolyticus M21127, a genome-scale metabolic model of Haemophilus haemolyticus M21127, version 2.01: 10 reactions and 18 genes.
Reactions are grouped by the subsystem they have in other AGORA2 strains.

1. 3-deoxy-D-arabino-heptulosonate 7-phosphate synthetase, EC 4.1.2.15
   D-Erythrose 4-phosphate + H2O + Phosphoenolpyruvate -> 2-Dehydro-3-deoxy-D-arabino-heptonate 7-phosphate + phosphate  (cytoplasm)
   Genes: unknown gene and GGA_RS07275 and unknown gene

2. 3-dehydroquinate synthase, EC 4.2.3.4
   2-Dehydro-3-deoxy-D-arabino-heptonate 7-phosphate -> 3-Dehydroquinate + phosphate  (cytoplasm)
   Genes: WP_005634347.1 or GGA_RS05010

3. 3-dehydroquinate dehydratase, irreversible, EC 4.2.1.10
   3-Dehydroquinate -> 3-Dehydroshikimate + H2O  (cytoplasm)
   Genes: GGA_RS04610 or WP_005634509.1

4. shikimate dehydrogenase, EC 1.1.1.25
   3-Dehydroshikimate + H+ + NADPH <-> NADP+ + Shikimate  (cytoplasm)
   Genes: GGA_RS08085 or WP_005635610.1 or GGA_RS02015 or WP_005633172.1

5. shikimate kinase, EC 2.7.1.71
   ATP + Shikimate -> ADP + H+ + Shikimate 5-phosphate  (cytoplasm)
   Genes: GGA_RS05005 or aroK [WP_005626436.1]

6. 3-phosphoshikimate 1-carboxyvinyltransferase, EC 2.5.1.19
   Phosphoenolpyruvate + Shikimate 5-phosphate <-> 5-O-(1-Carboxyvinyl)-3-phosphoshikimate + phosphate  (cytoplasm)
   Genes: GGA_RS06745

7. chorismate synthase, EC 4.2.3.5
   5-O-(1-Carboxyvinyl)-3-phosphoshikimate -> chorismate + phosphate  (cytoplasm)
   Genes: GGA_RS02445 or WP_005635405.1

8. 3,4-Dihydroxy-L-phenylalanine:2-oxoglutarate aminotransferase
   2 L-dopa + 2 2-Oxoglutarate <-> 2 3-(4-hydroxyphenyl)pyruvate + 2 L-glutamate + O2  (cytoplasm)
   Genes: WP_005634977.1

9. L-Phenylalanine Carboxy-Lyase, EC 4.1.1.28, 4.1.1.53
   H+ + L-phenylalanine -> CO2 + 2-phenylethanamine  (cytoplasm)
   Genes: GGA_RS01140 or WP_005635805.1

10. prephenate dehydratase, EC 4.2.1.51
   H+ + Prephenate -> CO2 + H2O + keto-phenylpyruvate  (cytoplasm)
   Genes: GGA_RS03445

Genes: GGA_RS02445, WP_005635405.1, GGA_RS07275, WP_005634977.1, WP_005634347.1, GGA_RS05010, GGA_RS04610, WP_005634509.1, GGA_RS01140, WP_005635805.1, GGA_RS03445, GGA_RS06745, GGA_RS08085, WP_005635610.1, GGA_RS02015, WP_005633172.1, GGA_RS05005, aroK

Subsystem: Phenylalanine metabolism